Keratan sulfate biosynthesis in Homo sapiens
Subsystem of model_modified (SysBioChalmers/EnzymeConstrained_humanModels), a genome-scale metabolic model of Homo sapiens. It holds 59 reactions and 23 genes.

reaction | equation | compartment | EC | gene rule | PMID
HMR_7335 | CMP-N-acetylneuraminate + l2fn2m2masn → CMP + H+ + keratan sulfate I biosynthesis, precursor 1 | Golgi apparatus | 2.4.99.6 | ST3GAL4 or ST3GAL3 | -
HMR_7336 | keratan sulfate I biosynthesis, precursor 1 + UDP-N-acetylglucosamine → H+ + keratan sulfate I biosynthesis, precursor 2 + UDP | Golgi apparatus | - | B3GNT7 or B3GNT2 or B4GAT1 or QTGAL or B3GNT4 or B3GNT8 or B3GNT3 or ENSG00000277033 | -
HMR_7337 | keratan sulfate I biosynthesis, precursor 2 + UDP-galactose → H+ + keratan sulfate I biosynthesis, precursor 3 + UDP | Golgi apparatus | - | B4GALT1 or B4GALT2 or B4GALT5 or B4GALT3 | -
HMR_7338 | keratan sulfate I biosynthesis, precursor 3 + UDP-N-acetylglucosamine → H+ + keratan sulfate I biosynthesis, precursor 4 + UDP | Golgi apparatus | - | B3GNT7 or B3GNT2 or B4GAT1 or QTGAL or B3GNT4 or B3GNT8 or B3GNT3 or ENSG00000277033 | -
HMR_7339 | keratan sulfate I biosynthesis, precursor 4 + PAPS → keratan sulfate I biosynthesis, precursor 5 + PAP | Golgi apparatus | 2.8.2.- | CHST5 or CHST4 or CHST2 or CHST6 | -
HMR_7340 | keratan sulfate I biosynthesis, precursor 5 + UDP-galactose → H+ + keratan sulfate I biosynthesis, precursor 6 + UDP | Golgi apparatus | - | B4GALT1 or B4GALT2 or B4GALT5 or B4GALT3 | -
HMR_7341 | keratan sulfate I biosynthesis, precursor 6 + UDP-N-acetylglucosamine → H+ + keratan sulfate I biosynthesis, precursor 7 + UDP | Golgi apparatus | - | B3GNT7 or B3GNT2 or B4GAT1 or QTGAL or B3GNT4 or B3GNT8 or B3GNT3 or ENSG00000277033 | -
HMR_7342 | keratan sulfate I biosynthesis, precursor 7 + PAPS → keratan sulfate I biosynthesis, precursor 8 + PAP | Golgi apparatus | 2.8.2.- | CHST5 or CHST4 or CHST2 or CHST6 | -
HMR_7343 | keratan sulfate I biosynthesis, precursor 8 + UDP-galactose → H+ + keratan sulfate I biosynthesis, precursor 9 + UDP | Golgi apparatus | - | B4GALT1 or B4GALT2 or B4GALT5 or B4GALT3 | -
HMR_7344 | keratan sulfate I biosynthesis, precursor 9 + UDP-N-acetylglucosamine → H+ + keratan sulfate I biosynthesis, precursor 10 + UDP | Golgi apparatus | - | B3GNT7 or B3GNT2 or B4GAT1 or QTGAL or B3GNT4 or B3GNT8 or B3GNT3 or ENSG00000277033 | -
HMR_7345 | keratan sulfate I biosynthesis, precursor 10 + PAPS → keratan sulfate I biosynthesis, precursor 11 + PAP | Golgi apparatus | 2.8.2.- | CHST5 or CHST4 or CHST2 or CHST6 | -
HMR_7346 | keratan sulfate I biosynthesis, precursor 11 + UDP-galactose → H+ + keratan sulfate I biosynthesis, precursor 12 + UDP | Golgi apparatus | - | B4GALT1 or B4GALT2 or B4GALT5 or B4GALT3 | -
HMR_7347 | keratan sulfate I biosynthesis, precursor 12 + UDP-N-acetylglucosamine → H+ + keratan sulfate I biosynthesis, precursor 13 + UDP | Golgi apparatus | - | B3GNT7 or B3GNT2 or B4GAT1 or QTGAL or B3GNT4 or B3GNT8 or B3GNT3 or ENSG00000277033 | -
HMR_7348 | keratan sulfate I biosynthesis, precursor 13 + PAPS → keratan sulfate I biosynthesis, precursor 14 + PAP | Golgi apparatus | 2.8.2.- | CHST5 or CHST4 or CHST2 or CHST6 | -
HMR_7349 | keratan sulfate I biosynthesis, precursor 14 + UDP-galactose → H+ + keratan sulfate I biosynthesis, precursor 15 + UDP | Golgi apparatus | - | B4GALT1 or B4GALT2 or B4GALT5 or B4GALT3 | -
HMR_7350 | keratan sulfate I biosynthesis, precursor 15 + UDP-N-acetylglucosamine → H+ + keratan sulfate I biosynthesis, precursor 16 + UDP | Golgi apparatus | - | B3GNT7 or B3GNT2 or B4GAT1 or QTGAL or B3GNT4 or B3GNT8 or B3GNT3 or ENSG00000277033 | -
HMR_7351 | keratan sulfate I biosynthesis, precursor 16 + PAPS → keratan sulfate I biosynthesis, precursor 17 + PAP | Golgi apparatus | 2.8.2.- | CHST5 or CHST4 or CHST2 or CHST6 | -
HMR_7352 | keratan sulfate I biosynthesis, precursor 17 + UDP-galactose → H+ + keratan sulfate I biosynthesis, precursor 18 + UDP | Golgi apparatus | - | B4GALT1 or B4GALT2 or B4GALT5 or B4GALT3 | -
HMR_7353 | keratan sulfate I biosynthesis, precursor 18 + UDP-N-acetylglucosamine → H+ + keratan sulfate I biosynthesis, precursor 19 + UDP | Golgi apparatus | - | B3GNT7 or B3GNT2 or B4GAT1 or QTGAL or B3GNT4 or B3GNT8 or B3GNT3 or ENSG00000277033 | -
HMR_7354 | keratan sulfate I biosynthesis, precursor 19 + PAPS → keratan sulfate I biosynthesis, precursor 20 + PAP | Golgi apparatus | 2.8.2.- | CHST5 or CHST4 or CHST2 or CHST6 | -
HMR_7355 | keratan sulfate I biosynthesis, precursor 20 + UDP-galactose → H+ + keratan sulfate I biosynthesis, precursor 21 + UDP | Golgi apparatus | - | B4GALT1 or B4GALT2 or B4GALT5 or B4GALT3 | -
HMR_7356 | keratan sulfate I biosynthesis, precursor 21 + UDP-N-acetylglucosamine → H+ + keratan sulfate I biosynthesis, precursor 22 + UDP | Golgi apparatus | - | B3GNT7 or B3GNT2 or B4GAT1 or QTGAL or B3GNT4 or B3GNT8 or B3GNT3 or ENSG00000277033 | -
HMR_7357 | keratan sulfate I biosynthesis, precursor 22 + PAPS → keratan sulfate I biosynthesis, precursor 23 + PAP | Golgi apparatus | 2.8.2.- | CHST5 or CHST4 or CHST2 or CHST6 | -
HMR_7358 | keratan sulfate I biosynthesis, precursor 23 + UDP-galactose → H+ + keratan sulfate I biosynthesis, precursor 24 + UDP | Golgi apparatus | - | B4GALT1 or B4GALT2 or B4GALT5 or B4GALT3 | -
HMR_7359 | keratan sulfate I biosynthesis, precursor 24 + UDP-N-acetylglucosamine → H+ + keratan sulfate I biosynthesis, precursor 25 + UDP | Golgi apparatus | - | B3GNT7 or B3GNT2 or B4GAT1 or QTGAL or B3GNT4 or B3GNT8 or B3GNT3 or ENSG00000277033 | -
HMR_7360 | keratan sulfate I biosynthesis, precursor 25 + PAPS → keratan sulfate I biosynthesis, precursor 26 + PAP | Golgi apparatus | 2.8.2.- | CHST5 or CHST4 or CHST2 or CHST6 | -
HMR_7361 | keratan sulfate I biosynthesis, precursor 26 + UDP-galactose → H+ + keratan sulfate I biosynthesis, precursor 27 + UDP | Golgi apparatus | - | B4GALT1 or B4GALT2 or B4GALT5 or B4GALT3 | -
HMR_7362 | keratan sulfate I biosynthesis, precursor 27 + UDP-N-acetylglucosamine → H+ + keratan sulfate I biosynthesis, precursor 28 + UDP | Golgi apparatus | - | B3GNT7 or B3GNT2 or B4GAT1 or QTGAL or B3GNT4 or B3GNT8 or B3GNT3 or ENSG00000277033 | -
HMR_7363 | keratan sulfate I biosynthesis, precursor 28 + PAPS → keratan sulfate I biosynthesis, precursor 29 + PAP | Golgi apparatus | 2.8.2.- | CHST5 or CHST4 or CHST2 or CHST6 | -
HMR_7364 | keratan sulfate I biosynthesis, precursor 29 + UDP-galactose → H+ + keratan sulfate I biosynthesis, precursor 30 + UDP | Golgi apparatus | - | B4GALT1 or B4GALT2 or B4GALT5 or B4GALT3 | -
HMR_7365 | keratan sulfate I biosynthesis, precursor 30 + UDP-N-acetylglucosamine → H+ + keratan sulfate I biosynthesis, precursor 31 + UDP | Golgi apparatus | - | B3GNT7 or B3GNT2 or B4GAT1 or QTGAL or B3GNT4 or B3GNT8 or B3GNT3 or ENSG00000277033 | -
HMR_7366 | keratan sulfate I biosynthesis, precursor 31 + PAPS → keratan sulfate I biosynthesis, precursor 32 + PAP | Golgi apparatus | 2.8.2.- | CHST5 or CHST4 or CHST2 or CHST6 | -
HMR_7367 | keratan sulfate I biosynthesis, precursor 32 + UDP-galactose → H+ + keratan sulfate I biosynthesis, precursor 33 + UDP | Golgi apparatus | - | B4GALT1 or B4GALT2 or B4GALT5 or B4GALT3 | -
HMR_7368 | keratan sulfate I biosynthesis, precursor 33 + UDP-N-acetylglucosamine → H+ + keratan sulfate I biosynthesis, precursor 34 + UDP | Golgi apparatus | - | B3GNT7 or B3GNT2 or B4GAT1 or QTGAL or B3GNT4 or B3GNT8 or B3GNT3 or ENSG00000277033 | -
HMR_7369 | keratan sulfate I biosynthesis, precursor 34 + PAPS → keratan sulfate I biosynthesis, precursor 35 + PAP | Golgi apparatus | 2.8.2.- | CHST5 or CHST4 or CHST2 or CHST6 | -
HMR_7370 | keratan sulfate I biosynthesis, precursor 35 + UDP-galactose → H+ + keratan sulfate I biosynthesis, precursor 36 + UDP | Golgi apparatus | - | B4GALT1 or B4GALT2 or B4GALT5 or B4GALT3 | -
HMR_7371 | keratan sulfate I biosynthesis, precursor 36 + PAPS → keratan sulfate I + PAP | Golgi apparatus | 2.8.2.17, 2.8.2.21 | CHST3 or CHST7 or CHST1 | -
HMR_7442 | CMP-N-acetylneuraminate + core 2 → CMP + H+ + keratan sulfate II biosynthesis, precursor 1 | Golgi apparatus | 2.4.99.4 | ST3GAL1 or ST3GAL4 or ST3GAL2 | -
HMR_7443 | keratan sulfate II biosynthesis, precursor 1 + UDP-galactose → H+ + keratan sulfate II biosynthesis, precursor 2 + UDP | Golgi apparatus | - | B4GALT1 or B4GALT2 or B4GALT5 or B4GALT3 | -
HMR_7444 | keratan sulfate II biosynthesis, precursor 2 + UDP-N-acetylglucosamine → H+ + keratan sulfate II biosynthesis, precursor 3 + UDP | Golgi apparatus | - | B3GNT7 or B3GNT2 or B4GAT1 or QTGAL or B3GNT4 or B3GNT8 or B3GNT3 or ENSG00000277033 | -
HMR_7445 | keratan sulfate II biosynthesis, precursor 3 + UDP-galactose → H+ + keratan sulfate II biosynthesis, precursor 4 + UDP | Golgi apparatus | - | B4GALT1 or B4GALT2 or B4GALT5 or B4GALT3 | -
HMR_7446 | keratan sulfate II biosynthesis, precursor 4 + UDP-N-acetylglucosamine → H+ + keratan sulfate II biosynthesis, precursor 5 + UDP | Golgi apparatus | - | B3GNT7 or B3GNT2 or B4GAT1 or QTGAL or B3GNT4 or B3GNT8 or B3GNT3 or ENSG00000277033 | -
HMR_7447 | keratan sulfate II biosynthesis, precursor 5 + PAPS → keratan sulfate II biosynthesis, precursor 6 + PAP | Golgi apparatus | 2.8.2.- | CHST5 or CHST4 or CHST2 or CHST6 | -
HMR_7448 | keratan sulfate II biosynthesis, precursor 6 + UDP-galactose → H+ + keratan sulfate II biosynthesis, precursor 7 + UDP | Golgi apparatus | - | B4GALT1 or B4GALT2 or B4GALT5 or B4GALT3 | -
HMR_7449 | keratan sulfate II biosynthesis, precursor 7 + UDP-N-acetylglucosamine → H+ + keratan sulfate II biosynthesis, precursor 8 + UDP | Golgi apparatus | - | B3GNT7 or B3GNT2 or B4GAT1 or QTGAL or B3GNT4 or B3GNT8 or B3GNT3 or ENSG00000277033 | -
HMR_7450 | keratan sulfate II biosynthesis, precursor 8 + PAPS → keratan sulfate II biosynthesis, precursor 9 + PAP | Golgi apparatus | 2.8.2.- | CHST5 or CHST4 or CHST2 or CHST6 | -
HMR_7451 | keratan sulfate II biosynthesis, precursor 9 + UDP-galactose → H+ + keratan sulfate II biosynthesis, precursor 10 + UDP | Golgi apparatus | - | B4GALT1 or B4GALT2 or B4GALT5 or B4GALT3 | -
HMR_7452 | keratan sulfate II biosynthesis, precursor 10 + PAPS → keratan sulfate II (core 2-linked) + PAP | Golgi apparatus | 2.8.2.17, 2.8.2.21 | CHST3 or CHST7 or CHST1 | -
HMR_7471 | core 4 + 2 UDP-galactose → 2 H+ + keratan sulfate II (core 4-linked), biosynthesis, precursor 1 + 2 UDP | Golgi apparatus | - | B4GALT1 or B4GALT2 or B4GALT5 or B4GALT3 | -
HMR_7472 | CMP-N-acetylneuraminate + keratan sulfate II (core 4-linked), biosynthesis, precursor 1 → CMP + H+ + keratan sulfate II (core 4-linked), biosynthesis, precursor 2 | Golgi apparatus | 2.4.99.4 | ST3GAL1 or ST3GAL4 or ST3GAL2 | -
HMR_7473 | keratan sulfate II (core 4-linked), biosynthesis, precursor 2 + UDP-N-acetylglucosamine → H+ + keratan sulfate II (core 4-linked), biosynthesis, precursor 3 + UDP | Golgi apparatus | - | B3GNT7 or B3GNT2 or B4GAT1 or QTGAL or B3GNT4 or B3GNT8 or B3GNT3 or ENSG00000277033 | -
HMR_7474 | keratan sulfate II (core 4-linked), biosynthesis, precursor 3 + UDP-galactose → H+ + keratan sulfate II (core 4-linked), biosynthesis, precursor 4 + UDP | Golgi apparatus | - | B4GALT1 or B4GALT2 or B4GALT5 or B4GALT3 | -
HMR_7475 | keratan sulfate II (core 4-linked), biosynthesis, precursor 4 + UDP-N-acetylglucosamine → H+ + keratan sulfate II (core 4-linked), biosynthesis, precursor 5 + UDP | Golgi apparatus | - | B3GNT7 or B3GNT2 or B4GAT1 or QTGAL or B3GNT4 or B3GNT8 or B3GNT3 or ENSG00000277033 | -
HMR_7476 | keratan sulfate II (core 4-linked), biosynthesis, precursor 5 + PAPS → keratan sulfate II (core 4-linked), biosynthesis, precursor 6 + PAP | Golgi apparatus | 2.8.2.- | CHST5 or CHST4 or CHST2 or CHST6 | -
HMR_7477 | keratan sulfate II (core 4-linked), biosynthesis, precursor 6 + UDP-galactose → H+ + keratan sulfate II (core 4-linked), biosynthesis, precursor 7 + UDP | Golgi apparatus | - | B4GALT1 or B4GALT2 or B4GALT5 or B4GALT3 | -
HMR_7478 | keratan sulfate II (core 4-linked), biosynthesis, precursor 7 + UDP-N-acetylglucosamine → H+ + keratan sulfate II (core 4-linked), biosynthesis, precursor 8 + UDP | Golgi apparatus | - | B3GNT7 or B3GNT2 or B4GAT1 or QTGAL or B3GNT4 or B3GNT8 or B3GNT3 or ENSG00000277033 | -
HMR_7479 | keratan sulfate II (core 4-linked), biosynthesis, precursor 8 + PAPS → keratan sulfate II (core 4-linked), biosynthesis, precursor 9 + PAP | Golgi apparatus | 2.8.2.- | CHST5 or CHST4 or CHST2 or CHST6 | -
HMR_7480 | keratan sulfate II (core 4-linked), biosynthesis, precursor 9 + UDP-galactose → H+ + keratan sulfate II (core 4-linked), biosynthesis, precursor 10 + UDP | Golgi apparatus | - | B4GALT1 or B4GALT2 or B4GALT5 or B4GALT3 | -
HMR_7481 | keratan sulfate II (core 4-linked), biosynthesis, precursor 10 + PAPS → keratan sulfate II (core 4-linked) + PAP | Golgi apparatus | 2.8.2.17, 2.8.2.21 | CHST3 or CHST7 or CHST1 | -